Cardiolipin Biosynthesis CL(20:4(5Z,8Z,11Z,14Z)/22:5(7Z,10Z,13Z,16Z,19Z)/18:2(9Z,12Z)/18:1(9Z)) (SMP0341726)

Organism: Mus musculus
Category: Metabolite Pathway / Metabolic

Description:
Cardiolipin (CL) is an important component of the inner mitochondrial membrane where it constitutes about 20% of the total lipid composition. It is essential for the optimal function of numerous enzymes that are involved in mitochondrial energy metabolism (Wikipedia). Cardiolipin biosynthesis occurs mainly in the mitochondria, but there also exists an alternative synthesis route for CDP-diacylglycerol that takes place in the endoplasmic reticulum. This second route may supplement this pathway. All membrane-localized enzymes are coloured dark green in the image. First, dihydroxyacetone phosphate (or glycerone phosphate) from glycolysis is used by the cytosolic enzyme glycerol-3-phosphate dehydrogenase [NAD(+)] to synthesize sn-glycerol 3-phosphate. Second, the mitochondrial outer membrane enzyme glycerol-3-phosphate acyltransferase esterifies an acyl-group to the sn-1 position of sn-glycerol 3-phosphate to form 1-acyl-sn-glycerol 3-phosphate (lysophosphatidic acid or LPA). Third, the enzyme 1-acyl-sn-glycerol-3-phosphate acyltransferase converts LPA into phosphatidic acid (PA or 1,2-diacyl-sn-glycerol 3-phosphate) by esterifying an acyl-group to the sn-2 position of the glycerol backbone. PA is then transferred to the inner mitochondrial membrane to continue cardiolipin synthesis. Fourth, magnesium-dependent phosphatidate cytidylyltransferase catalyzes the conversion of PA into CDP-diacylglycerol. Fifth, CDP-diacylglycerol--glycerol-3-phosphate 3-phosphatidyltransferase synthesizes phosphatidylglycerophosphate (PGP). Sixth, phosphatidylglycerophosphatase and protein-tyrosine phosphatase dephosphorylates PGP to form phosphatidylglycerol (PG). Last, cardiolipin synthase catalyzes the synthesis of cardiolipin by transferring a phosphatidyl group from a second CDP-diacylglycerol to PG. It requires a divalent metal cation cofactor.

References:
PMID 3027100, PMID 3755721, PMID 3015943, PMID 1721057, PMID 16682971, PMID 16141072